Metabolic pathways - Sedimenticola thiotaurini (part 3 of 7)
KEGG pathway seds01100
Organism: Sedimenticola thiotaurini (Prokaryotes > Bacteria > other Gammaproteobacteria > Sedimenticola)
Derived from the reference map by orthology, which does not show that the pathway is active here.

[Pyruvate oxidation, pyruvate => acetyl-CoA (module M00307, complete in this genome)]
- Alternative to steps 1-3: Pyruvate <=> Acetyl-CoA. Pyruvate + CoA + NAD+ <=> Acetyl-CoA + CO2 + NADH + H+ (R00209, EC 1.2.1.104). Catalysed by pyruvate dehydrogenase E1 component: aceE; dihydrolipoyl dehydrogenase: AAY24_01100, AAY24_07655, AAY24_15820; pyruvate dehydrogenase E2 component (dihydrolipoyllysine-residue acetyltransferase): AAY24_01105, AAY24_15815. Alternatively: 2 Reduced ferredoxin + Acetyl-CoA + CO2 + 2 H+ <=> 2 Oxidized ferredoxin + Pyruvate + CoA (R01196, EC 1.2.7.1, 1.2.7.11). Catalysed by 2-oxoglutarate/2-oxoacid ferredoxin oxidoreductase subunit alpha: AAY24_10100; 2-oxoglutarate/2-oxoacid ferredoxin oxidoreductase subunit beta: AAY24_10105; pyruvate-ferredoxin/flavodoxin oxidoreductase: AAY24_02925, AAY24_15350. Alternatively: Pyruvate + CoA + Oxidized flavodoxin <=> Acetyl-CoA + CO2 + Reduced flavodoxin (R10866, EC 1.2.8.1). Catalysed by pyruvate-ferredoxin/flavodoxin oxidoreductase: AAY24_02925, AAY24_15350.
(4) Enzyme N6-(dihydrolipoyl)lysine <=> Enzyme N6-(lipoyl)lysine. Reaction R07618 (AAY24_01100, AAY24_07655, AAY24_15820), as in step 6 of module M00009.

[Lipoic acid biosynthesis, plants and bacteria, octanoyl-ACP => dihydrolipoyl-E2/H (module M00881, complete in this genome)]
(1) Octanoyl-[acp] <=> [Lipoyl-carrier protein E2]-N6-octanoyl-L-lysine. Octanoyl-[acp] + Lipoyl-carrier protein E2 <=> [Lipoyl-carrier protein E2]-N6-octanoyl-L-lysine + Acyl-carrier protein (R12427, EC 2.3.1.181). Catalysed by lipoyl(octanoyl) transferase: AAY24_14260.
(2) [Lipoyl-carrier protein E2]-N6-octanoyl-L-lysine <=> Enzyme N6-(dihydrolipoyl)lysine. [Lipoyl-carrier protein E2]-N6-octanoyl-L-lysine + [Fe-S] cluster scaffold protein carrying a [4Fe-4S]2+ cluster + 2 S-Adenosyl-L-methionine + 2 Reduced [2Fe-2S] ferredoxin + 8 H+ <=> Enzyme N6-(dihydrolipoyl)lysine + [Fe-S] cluster scaffold protein + 2 Hydrogen sulfide + 4 Fe2+ + 2 L-Methionine + 2 5'-Deoxyadenosine + 2 Oxidized [2Fe-2S] ferredoxin (R12423, EC 2.8.1.8). Catalysed by lipoyl synthase: AAY24_14255.
(3) From the substrate of step 1: Octanoyl-[acp] <=> [Glycine cleavage system H]-N6-octanoyl-L-lysine. Octanoyl-[acp] + Glycine cleavage system H <=> [Glycine cleavage system H]-N6-octanoyl-L-lysine + Acyl-carrier protein (R12428, EC 2.3.1.181). Catalysed by lipoyl(octanoyl) transferase: AAY24_14260.
(4) [Glycine cleavage system H]-N6-octanoyl-L-lysine <=> Dihydrolipoylprotein. [Glycine cleavage system H]-N6-octanoyl-L-lysine + [Fe-S] cluster scaffold protein carrying a [4Fe-4S]2+ cluster + 2 S-Adenosyl-L-methionine + 2 Reduced [2Fe-2S] ferredoxin + 8 H+ <=> Dihydrolipoylprotein + [Fe-S] cluster scaffold protein + 2 Hydrogen sulfide + 4 Fe2+ + 2 L-Methionine + 2 5'-Deoxyadenosine + 2 Oxidized [2Fe-2S] ferredoxin (R12424, EC 2.8.1.8). Catalysed by lipoyl synthase: AAY24_14255.

[UDP-GalNAcA biosynthesis, UDP-GlcNAc => UDP-GalNAcA (module M01036, complete in this genome)]
(1) UDP-N-acetyl-alpha-D-glucosamine <=> UDP-N-acetyl-2-amino-2-deoxy-D-glucuronate. UDP-N-acetyl-alpha-D-glucosamine + 2 NAD+ + H2O <=> UDP-N-acetyl-2-amino-2-deoxy-D-glucuronate + 2 NADH + 2 H+ (R00421, EC 1.1.1.136). Catalysed by UDP-N-acetyl-D-glucosamine/UDP-N-acetyl-D-galactosamine dehydrogenase: AAY24_03520.
(2) UDP-N-acetyl-2-amino-2-deoxy-D-glucuronate <=> UDP-N-acetyl-D-galactosaminuronic acid (R08706, EC 5.1.3.45). Catalysed by UDP-N-acetylglucosamine/UDP-N-acetyl-alpha-D-glucosaminouronate 4-epimerase: AAY24_03515.
(3) From the substrate of step 1: UDP-N-acetyl-alpha-D-glucosamine <=> UDP-N-acetyl-D-galactosamine (R00418, EC 5.1.3.7). Catalysed by UDP-N-acetylglucosamine/UDP-N-acetyl-alpha-D-glucosaminouronate 4-epimerase: AAY24_03515.
(4) UDP-N-acetyl-D-galactosamine <=> UDP-N-acetyl-D-galactosaminuronic acid. UDP-N-acetyl-D-galactosamine + 2 NAD+ + H2O <=> UDP-N-acetyl-D-galactosaminuronic acid + 2 NADH + 2 H+ (R06894, EC 1.1.1.-). Catalysed by UDP-N-acetyl-D-glucosamine/UDP-N-acetyl-D-galactosamine dehydrogenase: AAY24_03520.

[UDP-MurNAc biosynthesis, anhMurNAc => UDP-MurNAc (module M00996, complete in this genome)]
(1) 1,6-Anhydro-N-acetyl-beta-muramate <=> N-Acetylmuramic acid 6-phosphate. ATP + 1,6-Anhydro-N-acetyl-beta-muramate + H2O <=> ADP + N-Acetylmuramic acid 6-phosphate (R12755, EC 2.7.1.170). Catalysed by anhydro-N-acetylmuramic acid kinase: AAY24_14640.
(2) N-Acetylmuramic acid 6-phosphate <=> N-Acetylmuramate. N-Acetylmuramic acid 6-phosphate + H2O <=> N-Acetylmuramate + Orthophosphate (R11785, EC 3.1.3.105). Catalysed by N-acetyl-D-muramate 6-phosphate phosphatase: AAY24_04620.
(3) N-Acetylmuramate <=> N-Acetylmuramic acid alpha-1-phosphate. N-Acetylmuramate + ATP <=> N-Acetylmuramic acid alpha-1-phosphate + ADP (R11024, EC 2.7.1.221). Catalysed by N-acetylmuramate 1-kinase: AAY24_14170.
(4) N-Acetylmuramic acid alpha-1-phosphate <=> UDP-N-acetylmuramate. N-Acetylmuramic acid alpha-1-phosphate + UTP <=> UDP-N-acetylmuramate + Diphosphate (R11025, EC 2.7.7.99). Catalysed by N-acetyl-alpha-D-muramate 1-phosphate uridylyltransferase: AAY24_11460.

[Serine biosynthesis, glycerate-3P => serine (module M00020, complete in this genome)]
(1) 3-Phospho-D-glycerate <=> 3-Phosphonooxypyruvate. 3-Phospho-D-glycerate + NAD+ <=> 3-Phosphonooxypyruvate + NADH + H+ (R01513, EC 1.1.1.95). Catalysed by D-3-phosphoglycerate dehydrogenase / 2-oxoglutarate reductase: AAY24_04585.
(2) 3-Phosphonooxypyruvate <=> O-Phospho-L-serine. O-Phospho-L-serine + 2-Oxoglutarate <=> 3-Phosphonooxypyruvate + L-Glutamate (R04173, EC 2.6.1.52). Catalysed by phosphoserine aminotransferase: AAY24_04590.
(3) O-Phospho-L-serine <=> L-Serine. O-Phospho-L-serine + H2O <=> L-Serine + Orthophosphate (R00582, EC 3.1.3.3). Catalysed by phosphoserine phosphatase: AAY24_12060; phosphoserine / homoserine phosphotransferase: thrH.

[Phenylalanine biosynthesis, chorismate => phenylpyruvate => phenylalanine (module M00024, complete in this genome)]
(1) Chorismate <=> Prephenate (R01715, EC 5.4.99.5). Catalysed by chorismate mutase / prephenate dehydratase: AAY24_04580; chorismate mutase / prephenate dehydrogenase: AAY24_13490.
(2) Prephenate <=> Phenylpyruvate. Prephenate <=> Phenylpyruvate + H2O + CO2 (R01373, EC 4.2.1.51). Catalysed by chorismate mutase / prephenate dehydratase: AAY24_04580.
(3) Phenylpyruvate <=> L-Phenylalanine. L-Phenylalanine + 2-Oxoglutarate <=> Phenylpyruvate + L-Glutamate (R00694, EC 2.6.1.57, 2.6.1.9). Catalysed by histidinol-phosphate aminotransferase: AAY24_04575, AAY24_15640; aromatic-amino-acid transaminase: AAY24_13320.

[Tyrosine biosynthesis, chorismate => HPP => tyrosine (module M00025, complete in this genome)]
(1) Chorismate <=> Prephenate. Reaction R01715 (AAY24_04580, AAY24_13490), as in step 1 of module M00024.
(2) Prephenate <=> 3-(4-Hydroxyphenyl)pyruvate. Prephenate + NAD+ <=> 3-(4-Hydroxyphenyl)pyruvate + CO2 + NADH + H+ (R01728, EC 1.3.1.12). Catalysed by prephenate dehydrogenase: AAY24_04570; chorismate mutase / prephenate dehydrogenase: AAY24_13490.
(3) 3-(4-Hydroxyphenyl)pyruvate <=> L-Tyrosine. L-Tyrosine + 2-Oxoglutarate <=> 3-(4-Hydroxyphenyl)pyruvate + L-Glutamate (R00734, EC 2.6.1.57, 2.6.1.9). Catalysed by histidinol-phosphate aminotransferase: AAY24_04575, AAY24_15640; aromatic-amino-acid transaminase: AAY24_13320.

[C10-C20 isoprenoid biosynthesis, bacteria (module M00364, complete in this genome)]
(1) Dimethylallyl diphosphate + Isopentenyl diphosphate <=> Geranyl diphosphate. Dimethylallyl diphosphate + Isopentenyl diphosphate <=> Diphosphate + Geranyl diphosphate (R01658, EC 2.5.1.1). Catalysed by geranylgeranyl diphosphate synthase, type II: AAY24_16990.
(2) Geranyl diphosphate + Isopentenyl diphosphate <=> trans,trans-Farnesyl diphosphate. Geranyl diphosphate + Isopentenyl diphosphate <=> Diphosphate + trans,trans-Farnesyl diphosphate (R02003, EC 2.5.1.10). Catalysed by geranylgeranyl diphosphate synthase, type II: AAY24_16990.
(3) trans,trans-Farnesyl diphosphate + Isopentenyl diphosphate <=> Geranylgeranyl diphosphate. trans,trans-Farnesyl diphosphate + Isopentenyl diphosphate <=> Diphosphate + Geranylgeranyl diphosphate (R02061, EC 2.5.1.29). Catalysed by geranylgeranyl diphosphate synthase, type II: AAY24_16990.

[Proline biosynthesis, glutamate => proline (module M00015, complete in this genome)]
(1) L-Glutamate <=> L-Glutamyl 5-phosphate. ATP + L-Glutamate <=> ADP + L-Glutamyl 5-phosphate (R00239, EC 2.7.2.11). Catalysed by glutamate 5-kinase: AAY24_14825.
(2) L-Glutamyl 5-phosphate <=> L-Glutamate 5-semialdehyde. L-Glutamate 5-semialdehyde + Orthophosphate + NADP+ <=> L-Glutamyl 5-phosphate + NADPH + H+ (R03313, EC 1.2.1.41). Catalysed by glutamate-5-semialdehyde dehydrogenase: AAY24_11835.
(3) L-Glutamate 5-semialdehyde <=> (S)-1-Pyrroline-5-carboxylate. L-Glutamate 5-semialdehyde <=> (S)-1-Pyrroline-5-carboxylate + H2O (R03314). Non-enzymatic.
(4) (S)-1-Pyrroline-5-carboxylate <=> L-Proline. L-Proline + NADP+ <=> (S)-1-Pyrroline-5-carboxylate + NADPH + H+ (R01251, EC 1.5.1.2). Catalysed by pyrroline-5-carboxylate reductase: AAY24_09810.

[Propanoyl-CoA metabolism, propanoyl-CoA => succinyl-CoA (module M00741, complete in this genome)]
(1) Propanoyl-CoA <=> (S)-Methylmalonyl-CoA. ATP + Propanoyl-CoA + HCO3- <=> ADP + Orthophosphate + (S)-Methylmalonyl-CoA (R01859, EC 6.4.1.3). Catalysed by propionyl-CoA carboxylase alpha subunit: AAY24_13540; propionyl-CoA carboxylase beta subunit: AAY24_13535.
(2) (S)-Methylmalonyl-CoA <=> (R)-Methylmalonyl-CoA. (R)-Methylmalonyl-CoA <=> (S)-Methylmalonyl-CoA (R02765, EC 5.1.99.1). Catalysed by methylmalonyl-CoA/ethylmalonyl-CoA epimerase: AAY24_13550.
(3) (R)-Methylmalonyl-CoA <=> Succinyl-CoA (R00833, EC 5.4.99.2). Catalysed by methylmalonyl-CoA mutase: AAY24_13530.

[Phosphatidylethanolamine (PE) biosynthesis, PA => PS => PE (module M00093, complete in this genome)]
(1) Phosphatidate <=> CDP-diacylglycerol. CTP + Phosphatidate <=> Diphosphate + CDP-diacylglycerol (R01799, EC 2.7.7.41). Catalysed by phosphatidate cytidylyltransferase: AAY24_01915.
(2) CDP-diacylglycerol <=> Phosphatidylserine. CDP-diacylglycerol + L-Serine <=> CMP + Phosphatidylserine (R01800, EC 2.7.8.8). Catalysed by CDP-diacylglycerol---serine O-phosphatidyltransferase: AAY24_07980.
(3) Phosphatidylserine <=> Phosphatidylethanolamine. Phosphatidylserine <=> Phosphatidylethanolamine + CO2 (R02055, EC 4.1.1.65). Catalysed by phosphatidylserine decarboxylase: AAY24_08790.

[Arginine biosynthesis, ornithine => arginine (module M00844, complete in this genome)]
(1) Carbamoyl phosphate + L-Ornithine <=> L-Citrulline. Carbamoyl phosphate + L-Ornithine <=> Orthophosphate + L-Citrulline (R01398, EC 2.1.3.3). Catalysed by ornithine carbamoyltransferase: AAY24_09500.
(2) L-Citrulline + L-Aspartate <=> N-(L-Arginino)succinate. ATP + L-Citrulline + L-Aspartate <=> AMP + Diphosphate + N-(L-Arginino)succinate (R01954, EC 6.3.4.5). Catalysed by argininosuccinate synthase: AAY24_15835.
(3) N-(L-Arginino)succinate <=> L-Arginine + Fumarate. N-(L-Arginino)succinate <=> Fumarate + L-Arginine (R01086, EC 4.3.2.1). Catalysed by argininosuccinate lyase: AAY24_12650.

[UDP-QuiNAc biosynthesis, UDP-GlcNAc => UDP-QuiNAc (module M01009, complete in this genome)]
(1) UDP-N-acetyl-alpha-D-glucosamine <=> UDP-2-acetamido-4-dehydro-2,6-dideoxyglucose. UDP-N-acetyl-alpha-D-glucosamine <=> UDP-2-acetamido-4-dehydro-2,6-dideoxyglucose + H2O (R10266, EC 4.2.1.135). Catalysed by UDP-N-acetylglucosamine 4,6-dehydratase: AAY24_11295.
(2) UDP-2-acetamido-4-dehydro-2,6-dideoxyglucose <=> UDP-2-acetamido-2,6-dideoxy-alpha-D-glucose. UDP-2-acetamido-4-dehydro-2,6-dideoxyglucose + NADPH + H+ <=> UDP-2-acetamido-2,6-dideoxy-alpha-D-glucose + NADP+ (R12556, EC 1.1.1.426). Catalysed by UDP-N-acetyl-alpha-D-quinovosamine dehydrogenase: AAY24_11305. Alternatively: UDP-2-acetamido-4-dehydro-2,6-dideoxyglucose + NADH + H+ <=> UDP-2-acetamido-2,6-dideoxy-alpha-D-glucose + NAD+ (R12760, EC 1.1.1.426). Catalysed by UDP-N-acetyl-alpha-D-quinovosamine dehydrogenase: AAY24_11305.

[GDP-Man biosynthesis, Fru-6P => GDP-Man (module M01000, complete in this genome)]
(1) D-Fructose 6-phosphate <=> D-Mannose 6-phosphate. D-Mannose 6-phosphate <=> D-Fructose 6-phosphate (R00772, EC 5.3.1.8). Catalysed by mannose-1-phosphate guanylyltransferase / mannose-6-phosphate isomerase: cpsB (AAY24_01865).
(2) D-Mannose 6-phosphate <=> D-Mannose 1-phosphate (R01818, EC 5.4.2.8). Catalysed by phosphomannomutase / phosphoglucomutase: AAY24_11785.
(3) D-Mannose 1-phosphate <=> GDP-mannose. GTP + D-Mannose 1-phosphate <=> Diphosphate + GDP-mannose (R00885, EC 2.7.7.13). Catalysed by mannose-1-phosphate guanylyltransferase / mannose-6-phosphate isomerase: cpsB.

[Cysteine biosynthesis, serine => cysteine (module M00021, complete in this genome)]
(1) L-Serine <=> O-Acetyl-L-serine. L-Serine + Acetyl-CoA <=> O-Acetyl-L-serine + CoA (R00586, EC 2.3.1.30). Catalysed by serine O-acetyltransferase: AAY24_08655, AAY24_16730.
(2) O-Acetyl-L-serine + Hydrogen sulfide <=> L-Cysteine. O-Acetyl-L-serine + Hydrogen sulfide <=> L-Cysteine + Acetate (R00897, EC 2.5.1.47). Catalysed by cysteine synthase: AAY24_13655.

[Glutathione biosynthesis, glutamate => glutathione (module M00118, complete in this genome)]
(1) L-Glutamate <=> gamma-L-Glutamyl-L-cysteine. ATP + L-Glutamate + L-Cysteine <=> ADP + Orthophosphate + gamma-L-Glutamyl-L-cysteine (R00894, EC 6.3.2.2). Catalysed by glutamate---cysteine ligase: AAY24_00630; glutamate---cysteine ligase / carboxylate-amine ligase: AAY24_05845.
(2) gamma-L-Glutamyl-L-cysteine <=> Glutathione. ATP + gamma-L-Glutamyl-L-cysteine + Glycine <=> ADP + Orthophosphate + Glutathione (R00497, EC 6.3.2.3). Catalysed by glutathione synthase: AAY24_09750.

[Phosphate acetyltransferase-acetate kinase pathway, acetyl-CoA => acetate (module M00579, complete in this genome)]
(1) Acetyl-CoA <=> Acetyl phosphate. Acetyl-CoA + Orthophosphate <=> CoA + Acetyl phosphate (R00230, EC 2.3.1.8). Catalysed by phosphate acetyltransferase: AAY24_12980; phosphotransacetylase: AAY24_03055; phosphate acetyltransferase: AAY24_01315.
(2) Acetyl phosphate <=> Acetate. ATP + Acetate <=> ADP + Acetyl phosphate (R00315, EC 2.7.2.1). Catalysed by acetate kinase: AAY24_01310.

[Proline degradation, proline => glutamate (module M00970, complete in this genome)]
(1) L-Proline <=> (S)-1-Pyrroline-5-carboxylate. L-Proline + Quinone <=> (S)-1-Pyrroline-5-carboxylate + Hydroquinone (R01253, EC 1.5.5.2). Catalysed by RHH-type transcriptional regulator, proline utilization regulon repressor / proline dehydrogenase / delta 1-pyrroline-5-carboxylate dehydrogenase: AAY24_02695.
(2) (S)-1-Pyrroline-5-carboxylate <=> L-Glutamate 5-semialdehyde. L-Glutamate 5-semialdehyde <=> (S)-1-Pyrroline-5-carboxylate + H2O (R03314). Non-enzymatic.
(3) L-Glutamate 5-semialdehyde <=> L-Glutamate. L-Glutamate 5-semialdehyde + NADP+ + H2O <=> L-Glutamate + NADPH + H+ (R13148, EC 1.2.1.88). Catalysed by RHH-type transcriptional regulator, proline utilization regulon repressor / proline dehydrogenase / delta 1-pyrroline-5-carboxylate dehydrogenase: AAY24_02695.

[beta-Oxidation (module M00087, partly present)]
(1) Palmitoyl-CoA <=> trans-Hexadec-2-enoyl-CoA. Reaction R01279. No gene is listed for this step.
(2) trans-Hexadec-2-enoyl-CoA <=> (S)-3-Hydroxyhexadecanoyl-CoA. (S)-3-Hydroxyhexadecanoyl-CoA <=> trans-Hexadec-2-enoyl-CoA + H2O (R04738, EC 4.2.1.17). Catalysed by enoyl-CoA hydratase: AAY24_10205.
(3) (S)-3-Hydroxyhexadecanoyl-CoA <=> 3-Oxopalmitoyl-CoA. (S)-3-Hydroxyhexadecanoyl-CoA + NAD+ <=> 3-Oxopalmitoyl-CoA + NADH + H+ (R04737, EC 1.1.1.35). Catalysed by 3-hydroxyacyl-CoA dehydrogenase: AAY24_02085.
(4) 3-Oxopalmitoyl-CoA <=> Tetradecanoyl-CoA + Acetyl-CoA. Tetradecanoyl-CoA + Acetyl-CoA <=> CoA + 3-Oxopalmitoyl-CoA (R03991, EC 2.3.1.16). Catalysed by acetyl-CoA acyltransferase: AAY24_02080.
(5) Tetradecanoyl-CoA <=> trans-Tetradec-2-enoyl-CoA. Reaction R03990. No gene is listed for this step.
(6) trans-Tetradec-2-enoyl-CoA <=> (S)-3-Hydroxytetradecanoyl-CoA. (S)-3-Hydroxytetradecanoyl-CoA <=> trans-Tetradec-2-enoyl-CoA + H2O (R04740, EC 4.2.1.17). Catalysed by enoyl-CoA hydratase: AAY24_10205.
(7) (S)-3-Hydroxytetradecanoyl-CoA <=> 3-Oxotetradecanoyl-CoA. (S)-3-Hydroxytetradecanoyl-CoA + NAD+ <=> 3-Oxotetradecanoyl-CoA + NADH (R04739, EC 1.1.1.35). Catalysed by 3-hydroxyacyl-CoA dehydrogenase: AAY24_02085.
(8) 3-Oxotetradecanoyl-CoA <=> Lauroyl-CoA + Acetyl-CoA. Lauroyl-CoA + Acetyl-CoA <=> CoA + 3-Oxotetradecanoyl-CoA (R03858, EC 2.3.1.16). Catalysed by acetyl-CoA acyltransferase: AAY24_02080.
(9) Lauroyl-CoA <=> 2-trans-Dodecenoyl-CoA. Reaction R03857. No gene is listed for this step.
(10) 2-trans-Dodecenoyl-CoA <=> (S)-3-Hydroxydodecanoyl-CoA. (S)-3-Hydroxydodecanoyl-CoA <=> 2-trans-Dodecenoyl-CoA + H2O (R04170, EC 4.2.1.17). Catalysed by enoyl-CoA hydratase: AAY24_10205.
(11) (S)-3-Hydroxydodecanoyl-CoA <=> 3-Oxododecanoyl-CoA. (S)-3-Hydroxydodecanoyl-CoA + NAD+ <=> 3-Oxododecanoyl-CoA + NADH + H+ (R04741, EC 1.1.1.35). Catalysed by 3-hydroxyacyl-CoA dehydrogenase: AAY24_02085.
(12) 3-Oxododecanoyl-CoA <=> Decanoyl-CoA + Acetyl-CoA. Decanoyl-CoA + Acetyl-CoA <=> CoA + 3-Oxododecanoyl-CoA (R04742, EC 2.3.1.16). Catalysed by acetyl-CoA acyltransferase: AAY24_02080.
(13) Decanoyl-CoA <=> trans-Dec-2-enoyl-CoA. Reaction R04754. No gene is listed for this step.
(14) trans-Dec-2-enoyl-CoA <=> (S)-Hydroxydecanoyl-CoA. (S)-Hydroxydecanoyl-CoA <=> trans-Dec-2-enoyl-CoA + H2O (R04744, EC 4.2.1.17). Catalysed by enoyl-CoA hydratase: AAY24_10205.
(15) (S)-Hydroxydecanoyl-CoA <=> 3-Oxodecanoyl-CoA. (S)-Hydroxydecanoyl-CoA + NAD+ <=> 3-Oxodecanoyl-CoA + NADH + H+ (R04743, EC 1.1.1.35). Catalysed by 3-hydroxyacyl-CoA dehydrogenase: AAY24_02085.
(16) 3-Oxodecanoyl-CoA <=> Octanoyl-CoA + Acetyl-CoA. Octanoyl-CoA + Acetyl-CoA <=> CoA + 3-Oxodecanoyl-CoA (R03778, EC 2.3.1.16). Catalysed by acetyl-CoA acyltransferase: AAY24_02080.
(17) Octanoyl-CoA <=> trans-Oct-2-enoyl-CoA. Reaction R03777. No gene is listed for this step.
(18) trans-Oct-2-enoyl-CoA <=> (S)-3-Hydroxyoctanoyl-CoA. (S)-3-Hydroxyoctanoyl-CoA <=> trans-Oct-2-enoyl-CoA + H2O (R04746, EC 4.2.1.17). Catalysed by enoyl-CoA hydratase: AAY24_10205.
(19) (S)-3-Hydroxyoctanoyl-CoA <=> 3-Oxooctanoyl-CoA. (S)-3-Hydroxyoctanoyl-CoA + NAD+ <=> 3-Oxooctanoyl-CoA + NADH + H+ (R04745, EC 1.1.1.35). Catalysed by 3-hydroxyacyl-CoA dehydrogenase: AAY24_02085.
(20) 3-Oxooctanoyl-CoA <=> Hexanoyl-CoA + Acetyl-CoA. Hexanoyl-CoA + Acetyl-CoA <=> CoA + 3-Oxooctanoyl-CoA (R04747, EC 2.3.1.16). Catalysed by acetyl-CoA acyltransferase: AAY24_02080.
(21) Hexanoyl-CoA <=> trans-Hex-2-enoyl-CoA. Hexanoyl-CoA + FAD <=> trans-Hex-2-enoyl-CoA + FADH2 (R04751, EC 1.3.8.1). Catalysed by butyryl-CoA dehydrogenase: AAY24_02535.
(22) trans-Hex-2-enoyl-CoA <=> (S)-Hydroxyhexanoyl-CoA. (S)-Hydroxyhexanoyl-CoA <=> trans-Hex-2-enoyl-CoA + H2O (R04749, EC 4.2.1.17). Catalysed by enoyl-CoA hydratase: AAY24_10205.
(23) (S)-Hydroxyhexanoyl-CoA <=> 3-Oxohexanoyl-CoA. (S)-Hydroxyhexanoyl-CoA + NAD+ <=> 3-Oxohexanoyl-CoA + NADH + H+ (R04748, EC 1.1.1.35). Catalysed by 3-hydroxyacyl-CoA dehydrogenase: AAY24_02085.
(24) 3-Oxohexanoyl-CoA <=> Butanoyl-CoA + Acetyl-CoA. Acetyl-CoA + Butanoyl-CoA <=> CoA + 3-Oxohexanoyl-CoA (R01177, EC 2.3.1.16, 2.3.1.9). Catalysed by acetyl-CoA C-acetyltransferase: AAY24_02530, AAY24_06570, AAY24_10375; acetyl-CoA acyltransferase: AAY24_02080.
(25) Butanoyl-CoA <=> Crotonoyl-CoA. Butanoyl-CoA + FAD <=> FADH2 + Crotonoyl-CoA (R01175, EC 1.3.8.1). Catalysed by butyryl-CoA dehydrogenase: AAY24_02535.
(26) Crotonoyl-CoA <=> (S)-3-Hydroxybutanoyl-CoA. (S)-3-Hydroxybutanoyl-CoA <=> Crotonoyl-CoA + H2O (R03026, EC 4.2.1.150, 4.2.1.17). Catalysed by enoyl-CoA hydratase: AAY24_10205; short-chain-enoyl-CoA hydratase: AAY24_02505.
(27) (S)-3-Hydroxybutanoyl-CoA <=> Acetoacetyl-CoA. (S)-3-Hydroxybutanoyl-CoA + NAD+ <=> Acetoacetyl-CoA + NADH + H+ (R01975, EC 1.1.1.35). Catalysed by 3-hydroxyacyl-CoA dehydrogenase: AAY24_02085.
(28) Acetoacetyl-CoA <=> Acetyl-CoA. 2 Acetyl-CoA <=> CoA + Acetoacetyl-CoA (R00238, EC 2.3.1.16, 2.3.1.9). Catalysed by acetyl-CoA C-acetyltransferase: AAY24_02530, AAY24_06570, AAY24_10375; acetyl-CoA acyltransferase: AAY24_02080.

[Reductive citrate cycle (Arnon-Buchanan cycle) (module M00173, partly present)]
(1) Acetyl-CoA <=> Pyruvate. Reaction R01196 (AAY24_10100, AAY24_10105, AAY24_02925, AAY24_15350), as in the alternative to steps 1-3 of module M00307. Alternatively: Reaction R10866 (AAY24_02925, AAY24_15350), as in the alternative to steps 1-3 of module M00307.
(2) Pyruvate <=> Phosphoenolpyruvate. ATP + Pyruvate + H2O <=> AMP + Phosphoenolpyruvate + Orthophosphate (R00199, EC 2.7.9.2). Catalysed by pyruvate, water dikinase: AAY24_07650.
(3) Phosphoenolpyruvate <=> Oxaloacetate. Orthophosphate + Oxaloacetate <=> H2O + Phosphoenolpyruvate + CO2 (R00345, EC 4.1.1.31). Catalysed by phosphoenolpyruvate carboxylase: AAY24_06770.
(4) Oxaloacetate <=> (S)-Malate. Reaction R00342 (AAY24_13315), as in step 10 of module M00009.
(5) (S)-Malate <=> Fumarate. Reaction R01082 (AAY24_07950, aspA), as in step 9 of module M00009.
(6) Fumarate <=> Succinate. Reaction R02164 (sdhA, sdhB, AAY24_04080, AAY24_04075), as in step 8 of module M00009.
(7) Succinate <=> Succinyl-CoA. Reaction R00405 (AAY24_09310, sucC), as in step 7 of module M00009.
(8) Succinyl-CoA <=> 2-Oxoglutarate. Reaction R01197 (AAY24_10100, AAY24_10105), as in the alternative to steps 4-5 of module M00009.
(9) 2-Oxoglutarate <=> Isocitrate. Reaction R00267 (AAY24_04970), as in step 3 of module M00009.
(10) Isocitrate <=> cis-Aconitate. Reaction R01900 (AAY24_04670, acnA), as in step 2 of module M00009.
(11) cis-Aconitate <=> Citrate. Reaction R01325 (AAY24_04670, acnA), as in step 2 of module M00009.
(12) Citrate <=> (3S)-Citryl-CoA. Reaction R01322. No gene is listed for this step.
(13) (3S)-Citryl-CoA <=> Oxaloacetate + Acetyl-CoA. Reaction R00354. No gene is listed for this step.

[Reductive pentose phosphate cycle (Calvin cycle) (module M00165, partly present)]
(1) CO2 + D-Ribulose 1,5-bisphosphate <=> 3-Phospho-D-glycerate. D-Ribulose 1,5-bisphosphate + CO2 + H2O <=> 2 3-Phospho-D-glycerate (R00024, EC 4.1.1.39). Catalysed by ribulose-bisphosphate carboxylase large chain: AAY24_15645.
(2) 3-Phospho-D-glycerate <=> 3-Phospho-D-glyceroyl phosphate. Reaction R01512 (AAY24_09595), as in step 3 of module M00002.
(3) 3-Phospho-D-glyceroyl phosphate <=> D-Glyceraldehyde 3-phosphate. Reaction R01061 (AAY24_09600, AAY24_10885), as in step 2 of module M00002.
(4) D-Glyceraldehyde 3-phosphate <=> Glycerone phosphate. Reaction R01015 (AAY24_08290), as in step 1 of module M00002.
(5) D-Glyceraldehyde 3-phosphate + Glycerone phosphate <=> D-Fructose 1,6-bisphosphate. D-Fructose 1,6-bisphosphate <=> Glycerone phosphate + D-Glyceraldehyde 3-phosphate (R01068, EC 4.1.2.13). Catalysed by fructose-bisphosphate aldolase, class I: AAY24_04715; fructose-bisphosphate aldolase, class II: AAY24_09585.
(6) D-Fructose 1,6-bisphosphate <=> D-Fructose 6-phosphate. Reaction R00762. No gene is listed for this step.
(7) D-Fructose 6-phosphate + D-Glyceraldehyde 3-phosphate <=> D-Erythrose 4-phosphate + D-Xylulose 5-phosphate (R01067, EC 2.2.1.1). Catalysed by transketolase: AAY24_09605.
(8) D-Erythrose 4-phosphate + Glycerone phosphate <=> Sedoheptulose 1,7-bisphosphate. Sedoheptulose 1,7-bisphosphate <=> Glycerone phosphate + D-Erythrose 4-phosphate (R01829, EC 4.1.2.13). Catalysed by fructose-bisphosphate aldolase, class I: AAY24_04715; fructose-bisphosphate aldolase, class II: AAY24_09585.
(9) From the product of step 7: D-Erythrose 4-phosphate + D-Fructose 6-phosphate <=> Sedoheptulose 7-phosphate + D-Glyceraldehyde 3-phosphate. Reaction R08575. No gene is listed for this step.
(10) From the product of step 8: Sedoheptulose 1,7-bisphosphate <=> Sedoheptulose 7-phosphate. Reaction R01845. No gene is listed for this step.
(11) Sedoheptulose 7-phosphate + D-Glyceraldehyde 3-phosphate <=> D-Ribose 5-phosphate + D-Xylulose 5-phosphate (R01641, EC 2.2.1.1). Catalysed by transketolase: AAY24_09605.
(12) D-Ribose 5-phosphate <=> D-Ribulose 5-phosphate (R01056, EC 5.3.1.6). Catalysed by ribose 5-phosphate isomerase A: AAY24_13895.
(13) From the product of step 11: D-Xylulose 5-phosphate <=> D-Ribulose 5-phosphate. D-Ribulose 5-phosphate <=> D-Xylulose 5-phosphate (R01529, EC 5.1.3.1). Catalysed by ribulose-phosphate 3-epimerase: AAY24_13685.
(14) D-Ribulose 5-phosphate <=> D-Ribulose 1,5-bisphosphate. ATP + D-Ribulose 5-phosphate <=> ADP + D-Ribulose 1,5-bisphosphate (R01523, EC 2.7.1.19). Catalysed by phosphoribulokinase: AAY24_03595, AAY24_06185, AAY24_15665.

[De novo purine biosynthesis, PRPP + glutamine => IMP (module M00048, partly present)]
(1) 5-Phospho-alpha-D-ribose 1-diphosphate + L-Glutamine <=> 5-Phosphoribosylamine. 5-Phosphoribosylamine + Diphosphate + L-Glutamate <=> L-Glutamine + 5-Phospho-alpha-D-ribose 1-diphosphate + H2O (R01072, EC 2.4.2.14). Catalysed by amidophosphoribosyltransferase: AAY24_06060.
(2) 5-Phosphoribosylamine <=> 5'-Phosphoribosylglycinamide. ATP + 5-Phosphoribosylamine + Glycine <=> ADP + Orthophosphate + 5'-Phosphoribosylglycinamide (R04144, EC 6.3.4.13). Catalysed by phosphoribosylamine---glycine ligase: AAY24_14175.
(3) 5'-Phosphoribosylglycinamide <=> 5'-Phosphoribosyl-N-formylglycinamide. 10-Formyltetrahydrofolate + 5'-Phosphoribosylglycinamide <=> Tetrahydrofolate + 5'-Phosphoribosyl-N-formylglycinamide (R04325, EC 2.1.2.2). Catalysed by phosphoribosylglycinamide formyltransferase 1: AAY24_08070.
(4) 5'-Phosphoribosyl-N-formylglycinamide <=> 2-(Formamido)-N1-(5'-phosphoribosyl)acetamidine. ATP + 5'-Phosphoribosyl-N-formylglycinamide + L-Glutamine + H2O <=> ADP + Orthophosphate + 2-(Formamido)-N1-(5'-phosphoribosyl)acetamidine + L-Glutamate (R04463, EC 6.3.5.3). Catalysed by phosphoribosylformylglycinamidine synthase: AAY24_16150.
(5) 2-(Formamido)-N1-(5'-phosphoribosyl)acetamidine <=> Aminoimidazole ribotide. ATP + 2-(Formamido)-N1-(5'-phosphoribosyl)acetamidine <=> ADP + Orthophosphate + Aminoimidazole ribotide (R04208, EC 6.3.3.1). Catalysed by phosphoribosylformylglycinamidine cyclo-ligase: AAY24_08065.
(6) Aminoimidazole ribotide <=> 5-Carboxyamino-1-(5-phospho-D-ribosyl)imidazole. Reaction R07404. No gene is listed for this step.
(7) 5-Carboxyamino-1-(5-phospho-D-ribosyl)imidazole <=> 1-(5-Phospho-D-ribosyl)-5-amino-4-imidazolecarboxylate (R07405, EC 5.4.99.18). Catalysed by 5-(carboxyamino)imidazole ribonucleotide mutase: AAY24_12535.
(8) 1-(5-Phospho-D-ribosyl)-5-amino-4-imidazolecarboxylate <=> 1-(5'-Phosphoribosyl)-5-amino-4-(N-succinocarboxamide)-imidazole. ATP + 1-(5-Phospho-D-ribosyl)-5-amino-4-imidazolecarboxylate + L-Aspartate <=> ADP + Orthophosphate + 1-(5'-Phosphoribosyl)-5-amino-4-(N-succinocarboxamide)-imidazole (R04591, EC 6.3.2.6). Catalysed by phosphoribosylaminoimidazole-succinocarboxamide synthase: AAY24_09530.
(9) 1-(5'-Phosphoribosyl)-5-amino-4-(N-succinocarboxamide)-imidazole <=> 1-(5'-Phosphoribosyl)-5-amino-4-imidazolecarboxamide. 1-(5'-Phosphoribosyl)-5-amino-4-(N-succinocarboxamide)-imidazole <=> Fumarate + 1-(5'-Phosphoribosyl)-5-amino-4-imidazolecarboxamide (R04559, EC 4.3.2.2). Catalysed by adenylosuccinate lyase: AAY24_04675.
(10) 1-(5'-Phosphoribosyl)-5-amino-4-imidazolecarboxamide <=> 1-(5'-Phosphoribosyl)-5-formamido-4-imidazolecarboxamide. 10-Formyltetrahydrofolate + 1-(5'-Phosphoribosyl)-5-amino-4-imidazolecarboxamide <=> Tetrahydrofolate + 1-(5'-Phosphoribosyl)-5-formamido-4-imidazolecarboxamide (R04560, EC 2.1.2.3). Catalysed by phosphoribosylaminoimidazolecarboxamide formyltransferase / IMP cyclohydrolase: purH (AAY24_14185).
(11) 1-(5'-Phosphoribosyl)-5-formamido-4-imidazolecarboxamide <=> IMP. IMP + H2O <=> 1-(5'-Phosphoribosyl)-5-formamido-4-imidazolecarboxamide (R01127, EC 3.5.4.10). Catalysed by phosphoribosylaminoimidazolecarboxamide formyltransferase / IMP cyclohydrolase: purH.

[KDO2-lipid A biosynthesis, Raetz pathway, LpxL-LpxM type (module M00060, partly present)]
(1) UDP-N-acetyl-alpha-D-glucosamine <=> UDP-3-O-(3-hydroxytetradecanoyl)-N-acetylglucosamine. (3R)-3-Hydroxytetradecanoyl-[acyl-carrier protein] + UDP-N-acetyl-alpha-D-glucosamine <=> Acyl-carrier protein + UDP-3-O-(3-hydroxytetradecanoyl)-N-acetylglucosamine (R04567, EC 2.3.1.129). Catalysed by UDP-N-acetylglucosamine acyltransferase: AAY24_01950, AAY24_14180.
(2) UDP-3-O-(3-hydroxytetradecanoyl)-N-acetylglucosamine <=> UDP-3-O-(3-hydroxytetradecanoyl)-D-glucosamine. UDP-3-O-(3-hydroxytetradecanoyl)-N-acetylglucosamine + H2O <=> UDP-3-O-(3-hydroxytetradecanoyl)-D-glucosamine + Acetate (R04587, EC 3.5.1.108). Catalysed by UDP-3-O-[3-hydroxymyristoyl] N-acetylglucosamine deacetylase: AAY24_09395.
(3) UDP-3-O-(3-hydroxytetradecanoyl)-D-glucosamine <=> UDP-2,3-bis(3-hydroxytetradecanoyl)glucosamine. UDP-3-O-(3-hydroxytetradecanoyl)-D-glucosamine + (3R)-3-Hydroxytetradecanoyl-[acyl-carrier protein] <=> UDP-2,3-bis(3-hydroxytetradecanoyl)glucosamine + Acyl-carrier protein (R04550, EC 2.3.1.191). Catalysed by UDP-3-O-[3-hydroxymyristoyl] glucosamine N-acyltransferase: AAY24_01940.
(4) UDP-2,3-bis(3-hydroxytetradecanoyl)glucosamine <=> Lipid X. UDP-2,3-bis(3-hydroxytetradecanoyl)glucosamine + H2O <=> UMP + Lipid X (R04549, EC 3.6.1.54). Catalysed by UDP-2,3-diacylglucosamine hydrolase: AAY24_07690.
(5) UDP-2,3-bis(3-hydroxytetradecanoyl)glucosamine + Lipid X <=> Lipid A disaccharide. UDP-2,3-bis(3-hydroxytetradecanoyl)glucosamine + Lipid X <=> UDP + Lipid A disaccharide (R04606, EC 2.4.1.182). Catalysed by lipid-A-disaccharide synthase: AAY24_01955.
(6) Lipid A disaccharide <=> 2,3,2'3'-Tetrakis(3-hydroxytetradecanoyl)-D-glucosaminyl-1,6-beta-D-glucosamine 1,4'-bisphosphate. ATP + Lipid A disaccharide <=> ADP + 2,3,2'3'-Tetrakis(3-hydroxytetradecanoyl)-D-glucosaminyl-1,6-beta-D-glucosamine 1,4'-bisphosphate (R04657, EC 2.7.1.130). Catalysed by tetraacyldisaccharide 4'-kinase: AAY24_03650.
(7) 2,3,2'3'-Tetrakis(3-hydroxytetradecanoyl)-D-glucosaminyl-1,6-beta-D-glucosamine 1,4'-bisphosphate <=> 3-Deoxy-D-manno-octulosonyl-lipid IV(A). 2,3,2'3'-Tetrakis(3-hydroxytetradecanoyl)-D-glucosaminyl-1,6-beta-D-glucosamine 1,4'-bisphosphate + CMP-3-deoxy-D-manno-octulosonate <=> 3-Deoxy-D-manno-octulosonyl-lipid IV(A) + CMP (R04658, EC 2.4.99.12). Catalysed by 3-deoxy-D-manno-octulosonic-acid transferase: AAY24_04280, AAY24_11290.
(8) 3-Deoxy-D-manno-octulosonyl-lipid IV(A) <=> KDO2-lipid IVA. 3-Deoxy-D-manno-octulosonyl-lipid IV(A) + CMP-3-deoxy-D-manno-octulosonate <=> KDO2-lipid IVA + CMP (R05074, EC 2.4.99.13). Catalysed by 3-deoxy-D-manno-octulosonic-acid transferase: AAY24_04280, AAY24_11290.
(9) KDO2-lipid IVA <=> Lauroyl-KDO2-lipid IV(A). Dodecanoyl-[acyl-carrier protein] + KDO2-lipid IVA <=> Lauroyl-KDO2-lipid IV(A) + Acyl-carrier protein (R05146, EC 2.3.1.241). Catalysed by Kdo2-lipid IVA lauroyltransferase/acyltransferase: AAY24_11400, AAY24_17240.
(10) Lauroyl-KDO2-lipid IV(A) <=> KDO2-lipid A. Reaction R05075. No gene is listed for this step.

[Cobalamin biosynthesis, cobyrinate a,c-diamide => cobalamin (module M00122, partly present)]
(1) Cob(II)yrinate a,c diamide <=> Adenosyl cobyrinate a,c diamide. 2 ATP + 2 Cob(II)yrinate a,c diamide + [Reduced NADPH---hemoprotein reductase] <=> 2 Triphosphate + 2 Adenosyl cobyrinate a,c diamide + [Oxidized NADPH---hemoprotein reductase] (R12184, EC 2.5.1.17). Catalysed by cob(I)alamin adenosyltransferase: AAY24_15085; cob(I)alamin adenosyltransferase: AAY24_16795.
(2) Adenosyl cobyrinate a,c diamide <=> Adenosyl cobyrinate hexaamide. Adenosyl cobyrinate a,c diamide + 4 L-Glutamine + 4 ATP + 4 H2O <=> Adenosyl cobyrinate hexaamide + 4 L-Glutamate + 4 Orthophosphate + 4 ADP (R05225, EC 6.3.5.10). Catalysed by adenosylcobyric acid synthase: AAY24_03980.
(3) Adenosyl cobyrinate hexaamide <=> Adenosyl cobinamide. ATP + Adenosyl cobyrinate hexaamide + (R)-1-Aminopropan-2-ol <=> ADP + Orthophosphate + Adenosyl cobinamide (R07302, EC 6.3.1.10). Catalysed by cobalamin biosynthesis protein CobC: AAY24_03490; adenosylcobinamide-phosphate synthase: AAY24_03485.
(4) Adenosyl cobinamide <=> Adenosyl cobinamide phosphate. Adenosyl cobinamide + ATP <=> Adenosyl cobinamide phosphate + ADP (R05221, EC 2.7.1.156). Catalysed by adenosylcobinamide kinase / adenosylcobinamide-phosphate guanylyltransferase: AAY24_03465. Alternatively: Adenosyl cobinamide + GTP <=> Adenosyl cobinamide phosphate + GDP (R06558, EC 2.7.1.156). Catalysed by adenosylcobinamide kinase / adenosylcobinamide-phosphate guanylyltransferase: AAY24_03465.
- Alternative to steps 3-4: Adenosyl cobyrinate hexaamide <=> Adenosyl cobinamide phosphate. Adenosyl cobyrinate hexaamide + D-1-Aminopropan-2-ol O-phosphate + ATP <=> Adenosyl cobinamide phosphate + ADP + Orthophosphate (R06529, EC 6.3.1.10). Catalysed by cobalamin biosynthesis protein CobC: AAY24_03490; adenosylcobinamide-phosphate synthase: AAY24_03485.
